One subsystem of bsubtilis (hollowjellyfish0405/GEM-Analysis-gapseq-AlphaGEM-Zebrafish), a genome-scale metabolic model of an organism or community that the file does not name: 17 reactions and 3 genes.

- H2O + AMP => Phosphate + Adenosine in the cytosol. Adenosine 5'-monophosphate phosphohydrolase (EC 3.1.3.5), encoded by sp_O34313_O34313.
- H2O + CMP => Phosphate + Cytidine in the cytosol. Cytidine-5'-monophosphate phosphohydrolase (EC 3.1.3.5), encoded by sp_O34313_O34313.
- H2O + UMP => Phosphate + Uridine in the cytosol. Uridine 5'-monophosphate phosphohydrolase (EC 3.1.3.5), encoded by sp_O34313_O34313.
- H2O + IMP => Phosphate + Inosine in the cytosol. Inosine 5'-monophosphate phosphohydrolase (EC 3.1.3.5), encoded by sp_O34313_O34313.
- H2O + GMP => Phosphate + Guanosine in the cytosol. Guanosine 5'-monophosphate phosphohydrolase (EC 3.1.3.5), encoded by sp_O34313_O34313.
- H2O + dTMP => Phosphate + Thymidine in the cytosol. Thymidylate 5'-phosphohydrolase (EC 3.1.3.5), encoded by sp_O34313_O34313.
- H2O + dCMP => Phosphate + Deoxycytidine in the cytosol. 2'-Deoxycytidine 5'-monophosphate phosphohydrolase (EC 3.1.3.5), encoded by sp_O34313_O34313.
- H2O + NAD + HYXN <=> H+ + NADH + XAN in the cytosol. hypoxanthine:NAD+ oxidoreductase (EC 1.17.1.4, 1.1.1.204), encoded by sp_O32144_O32144 and sp_O32147_O32147.
- H2O + NAD + XAN <=> H+ + NADH + Urate in the cytosol. xanthine:NAD+ oxidoreductase (EC 1.17.1.4, 1.1.1.204), encoded by sp_O32144_O32144 and sp_O32147_O32147.
- H2O + dGMP => Phosphate + Deoxyguanosine in the cytosol. 2'-Deoxyguanosine 5'-monophosphate phosphohydrolase (EC 3.1.3.5), encoded by sp_O34313_O34313.
- H2O + dAMP => Phosphate + Deoxyadenosine in the cytosol. 2'-Deoxyadenosine 5'-monophosphate phosphohydrolase (EC 3.1.3.5), encoded by sp_O34313_O34313.
- H2O + dUMP => Phosphate + Deoxyuridine in the cytosol. 2'-Deoxyuridine 5'-monophosphate phosphohydrolase (EC 3.1.3.5), encoded by sp_O34313_O34313.
- H2O + Nicotinamide ribonucleotide => Phosphate + N-Ribosylnicotinamide in the cytosol. Nicotinamide ribonucleotide phosphohydrolase (EC 3.1.3.5), encoded by sp_O34313_O34313.
- H2O + XMP => Phosphate + Xanthosine in the cytosol. Xanthosine 5'-phosphate phosphohydrolase (EC 3.1.3.5), encoded by sp_O34313_O34313.
- H2O + Nicotinate ribonucleotide => Phosphate + Nicotinate D-ribonucleoside in the cytosol. Nicotinate D-ribonucleotide phosphohydrolase (EC 3.1.3.5), encoded by sp_O34313_O34313.
- H2O + 5'-Ribonucleotide => Phosphate + H+ + Ribonucleoside in the cytosol. 5'-ribonucleotide phosphohydrolase (EC 3.1.3.5), encoded by sp_O34313_O34313.
- H2O + dIMP => Phosphate + Deoxyinosine in the cytosol. 5'-nucleotidase (dIMP) (EC 3.1.3.5), encoded by sp_O34313_O34313.

Subsystem: guanosine nucleotides degradation I